Alanine, aspartate and glutamate metabolism in Helicobacter pylori SNT49
Subsystem of Path2Models BMID000000142364, a genome-scale metabolic model of Helicobacter pylori SNT49. It holds 22 reactions and 14 genes.
The model assigns no subsystems; reactions are grouped by the KEGG pathway of their KEGG reaction, so a group may be only a fragment of its pathway. Arrows are two-way because the pipeline did not curate directions.

- AMP + fumarate(2-) <-> N(6)-(1,2-dicarboxylatoethyl)-AMP(4-) in the intracellular. N6-(1,2-dicarboxyethyl)AMP AMP-lyase (fumarate-forming) (EC 4.3.2.2), encoded by HPSNT_05520.
- H(+) + IMP(2-) + L-aspartate(1-) + GTP <-> 2 H(+) + GDP(2-) + N(6)-(1,2-dicarboxylatoethyl)-AMP(4-) + phosphate in the intracellular. IMP:L-aspartate ligase (GDP-forming) (EC 6.3.4.4), encoded by HPSNT_01465.
- H2O + 2 ATP + L-glutamine zwitterion + bicarbonate <-> 2 H(+) + carbamoyl phosphate(2-) + 2 ADP + L-glutamate + phosphate in the intracellular. hydrogen-carbonate:L-glutamine amido-ligase (ADP-forming, carbamate-phosphorylating) (EC 6.3.5.5), encoded by HPSNT_04770 or HPSNT_06205.
- H(+) + N-carbamoyl-L-aspartate(2-) + phosphate <-> carbamoyl phosphate(2-) + L-aspartate(1-) in the intracellular. carbamoyl-phosphate:L-aspartate carbamoyltransferase (EC 2.1.3.2), encoded by HPSNT_01960.
- NH4(+) + L-aspartate(1-) <-> L-asparagine zwitterion + H2O in the intracellular. L-Asparagine amidohydrolase (EC 3.5.1.1, 3.5.1.38, 3.5.5.4), encoded by HPSNT_03740.
- H(+) + diphosphate(3-) + AMP + L-asparagine zwitterion <-> NH4(+) + ATP + L-aspartate(1-) in the intracellular. L-aspartate:ammonia ligase (AMP-forming) (EC 6.3.1.1, 6.3.5.4), encoded by HPSNT_03740.
- oxaloacetate + L-glutamate <-> 2-oxoglutarate + L-aspartate(1-) in the intracellular. L-Aspartate:2-oxoglutarate aminotransferase (EC 2.6.1.1), encoded by HPSNT_03470.
- H2O + NADP(+) + L-glutamate <-> H(+) + NH4(+) + 2-oxoglutarate + NADPH in the intracellular. L-Glutamate:NADP+ oxidoreductase (deaminating) (EC 1.4.1.13, 1.4.1.2, 1.4.1.3, 1.4.1.4), encoded by HPSNT_05325 or HPSNT_03470.
- H2O + NAD(+) + L-glutamate <-> H(+) + NADH(2-) + NH4(+) + 2-oxoglutarate in the intracellular. L-glutamate:NAD+ oxidoreductase (deaminating) (EC 1.4.1.2, 1.4.1.3, 1.4.1.4), encoded by HPSNT_05325 or HPSNT_03470.
- H(+) + NADH(2-) + 2-oxoglutarate + L-glutamine zwitterion <-> NAD(+) + 2 L-glutamate in the intracellular. L-glutamate:NAD+ oxidoreductase (transaminating) (EC 1.4.1.14), encoded by HPSNT_03470 or HPSNT_05325.
- H(+) + L-glutamine zwitterion + ADP + phosphate <-> NH4(+) + ATP + L-glutamate in the intracellular. L-Glutamate:ammonia ligase (ADP-forming) (EC 6.3.1.2), encoded by HPSNT_02630.
- 2 H2O + (S)-1-pyrroline-5-carboxylate + NAD(+) <-> H(+) + NADH(2-) + L-glutamate in the intracellular. (S)-1-pyrroline-5-carboxylate:NAD+ oxidoreductase (EC 1.5.1.-, 1.5.1.12), encoded by HPSNT_00245.
- 2 H2O + (S)-1-pyrroline-5-carboxylate + NADP(+) <-> H(+) + NADPH + L-glutamate in the intracellular. (S)-1-pyrroline-5-carboxylate:NADP+ oxidoreductase (EC 1.5.1.12), encoded by HPSNT_00245.
- L-glutamine zwitterion + beta-D-fructofuranose 6-phosphate(2-) <-> 2-ammonio-2-deoxy-D-glucopyranose 6-phosphate(1-) + L-glutamate in the intracellular. L-glutamine:D-fructose-6-phosphate isomerase (deaminating) (EC 2.6.1.16), encoded by HPSNT_07585 or HPSNT_06325.
- H2O + L-glutamine zwitterion <-> NH4(+) + L-glutamate in the intracellular. L-Glutamine amidohydrolase (EC 1.4.1.13, 1.4.7.1, 3.5.1.2, 3.5.1.38, 4.3.3.6, 6.3.5.4, 6.3.5.5), encoded by HPSNT_02630.
- H2O + ATP + L-glutamine zwitterion + L-aspartate(1-) <-> H(+) + diphosphate(3-) + AMP + L-asparagine zwitterion + L-glutamate in the intracellular. L-aspartate:L-glutamine amido-ligase (AMP-forming) (EC 6.3.5.4), encoded by HPSNT_03740.
- H(+) + 2-oxoglutarate + L-glutamine zwitterion + NADPH <-> NADP(+) + 2 L-glutamate in the intracellular. L-Glutamate:NADP+ oxidoreductase (transaminating) (EC 1.4.1.13), encoded by HPSNT_03470 or HPSNT_05325.
- pyruvate + L-glutamate <-> 2-oxoglutarate + L-alanine zwitterion in the intracellular. L-Alanine:2-oxoglutarate aminotransferase (EC 2.6.1.2), encoded by HPSNT_07640 or HPSNT_03470.
- H2O + L-alanine zwitterion + NAD(+) <-> H(+) + NADH(2-) + NH4(+) + pyruvate in the intracellular. L-Alanine:NAD+ oxidoreductase (deaminating) (EC 1.4.1.1), encoded by HPSNT_07640.
- NH4(+) + fumarate(2-) <-> L-aspartate(1-) in the intracellular. L-Aspartate ammonia-lyase (EC 3.5.1.38, 4.3.1.1), encoded by HPSNT_03345.
- pyruvate + L-aspartate(1-) <-> L-alanine zwitterion + oxaloacetate in the intracellular. L-alanine:oxaloacetate aminotransferase (EC 2.6.1.12), encoded by HPSNT_07640.
- pyruvate + glycine <-> L-alanine zwitterion + glyoxylate in the intracellular. L-Alanine:glyoxylate aminotransferase (EC 2.6.1.44), encoded by HPSNT_07640.

Genes: HPSNT_05520, HPSNT_01465, HPSNT_04770, HPSNT_06205, HPSNT_01960, HPSNT_03740, HPSNT_03470, HPSNT_03345, HPSNT_07640, HPSNT_05325, HPSNT_02630, HPSNT_00245, HPSNT_07585, HPSNT_06325